Aliivibrio_sp_A2_bc49_testmultiplegenomes (TheMEMOLab/SalmonMicrobialGenomeAtlas_SMGA): Arginine and proline metabolism
Organism: an organism or community that the file does not name
26 reactions and 30 genes.
The model file names no subsystems; reactions are grouped by the subsystem or pathway that their identifiers have in BiGG, VMH, KEGG or MetaCyc, so a group may be only a fragment of its pathway.

1. L Arginine iminohydrolase, EC 3.5.3.6
   H2O + L-Arginine → Ammonium + L-Citrulline  (cytosol)
   Genes: Aliivibrio_sp._A2_bc49__testmultiplegenomes.RAST.CDS.2010

2. N acetyl L citrulline amidohydrolase, EC 3.5.1.16
   H2O + Naccitr_L ⇌ Acetate + L-Citrulline  (cytosol)
   Genes: Aliivibrio_sp._A2_bc49__testmultiplegenomes.RAST.CDS.2690

3. N2 Acetyl L ornithine amidohydrolase, EC 3.5.1.14, 3.5.1.16
   H2O + N2-Acetyl-L-ornithine ⇌ Acetate + Ornithine  (cytosol)
   Genes: Aliivibrio_sp._A2_bc49__testmultiplegenomes.RAST.CDS.2690

4. Carbamoyl phosphate L ornithine carbamoyltransferase, EC 2.1.3.3
   Carbamoyl phosphate + Ornithine → H+ + Phosphate + L-Citrulline  (cytosol)
   Genes: Aliivibrio_sp._A2_bc49__testmultiplegenomes.RAST.CDS.2011

5. L arginine carboxy lyase agmatine forming, EC 4.1.1.19
   H+ + L-Arginine → CO2 + Agmatine  (cytosol)
   Genes: Aliivibrio_sp._A2_bc49__testmultiplegenomes.RAST.CDS.3782

6. Agmatine amidinohydrolase, EC 3.5.3.11
   H2O + Agmatine → Urea + Putrescine  (cytosol)
   Genes: Aliivibrio_sp._A2_bc49__testmultiplegenomes.RAST.CDS.3781

7. carboxyspermidine NADP plus oxidoreductase, EC 1.5.1.-, 1.5.1.43
   H+ + NADPH + Putrescine + L-Aspartate 4-semialdehyde ⇌ H2O + NADP+ + Carboxyspermidine  (cytosol)
   Genes: Aliivibrio_sp._A2_bc49__testmultiplegenomes.RAST.CDS.648

8. carboxyspermidine carboxy lyase spermidine forming, EC 4.1.1.-, 4.1.1.96
   H+ + Carboxyspermidine → CO2 + Spermidine  (cytosol)
   Genes: Aliivibrio_sp._A2_bc49__testmultiplegenomes.RAST.CDS.649

9. succinyl CoA L arginine N2 succinyltransferase, EC 2.3.1.109
   Succinyl-CoA + L-Arginine → H+ + CoA + N2-Succinyl-L-arginine  (cytosol)
   Genes: Aliivibrio_sp._A2_bc49__testmultiplegenomes.RAST.CDS.2714

10. N2 succinyl L arginine iminohydrolase decarboxylating, EC 2.6.1.69, 3.5.3.23
   2 H2O + 2 H+ + N2-Succinyl-L-arginine → CO2 + 2 Ammonium + N2-Succinyl-L-ornithine  (cytosol)
   Genes: Aliivibrio_sp._A2_bc49__testmultiplegenomes.RAST.CDS.3807

11. N2 succinyl L ornithine 2 oxoglutarate 5 aminotransferase, EC 2.6.1.13, 2.6.1.81
   2-Oxoglutarate + N2-Succinyl-L-ornithine ⇌ L-Glutamate + N2-Succinyl-L-glutamate 5-semialdehyde  (cytosol)
   Genes: Aliivibrio_sp._A2_bc49__testmultiplegenomes.RAST.CDS.2713

12. ATP L glutamate 5 phosphotransferase, EC 2.7.2.11
   ATP + L-Glutamate → ADP + L-Glutamate 5-phosphate  (cytosol)
   Genes: Aliivibrio_sp._A2_bc49__testmultiplegenomes.RAST.CDS.1641

13. L glutamate 5 semialdehyde NADP plus 5 oxidoreductase phosphorylating, EC 1.2.1.41
   H+ + NADPH + L-Glutamate 5-phosphate → Phosphate + NADP+ + L-Glutamate 5-semialdehyde  (cytosol)
   Genes: Aliivibrio_sp._A2_bc49__testmultiplegenomes.RAST.CDS.1640

14. L Glutamate 5 semialdehyde NAD plus oxidoreductase, EC 1.2.1.88, 1.5.1.12
   H2O + NAD+ + L-Glutamate 5-semialdehyde → 2 H+ + NADH + L-Glutamate  (cytosol)
   Genes: Aliivibrio_sp._A2_bc49__testmultiplegenomes.RAST.CDS.3772 or Aliivibrio_sp._A2_bc49__testmultiplegenomes.RAST.CDS.3773

15. acetyl CoA L glutamate N acetyltransferase, EC 2.3.1.1
   L-Glutamate + Acetyl-CoA → H+ + CoA + N-Acetyl-L-glutamate  (cytosol)
   Genes: (Aliivibrio_sp._A2_bc49__testmultiplegenomes.RAST.CDS.1815 or Aliivibrio_sp._A2_bc49__testmultiplegenomes.RAST.CDS.2694 or Aliivibrio_sp._A2_bc49__testmultiplegenomes.RAST.CDS.981) or (Aliivibrio_sp._A2_bc49__testmultiplegenomes.RAST.CDS.969 or Aliivibrio_sp._A2_bc49__testmultiplegenomes.RAST.CDS.912 or Aliivibrio_sp._A2_bc49__testmultiplegenomes.RAST.CDS.1291 or Aliivibrio_sp._A2_bc49__testmultiplegenomes.RAST.CDS.3363 or Aliivibrio_sp._A2_bc49__testmultiplegenomes.RAST.CDS.967 or Aliivibrio_sp._A2_bc49__testmultiplegenomes.RAST.CDS.3383)

16. ATP N acetyl L glutamate 5 phosphotransferase, EC 2.7.2.8
   ATP + N-Acetyl-L-glutamate ⇌ ADP + N-Acetyl-L-glutamyl 5-phosphate  (cytosol)
   Genes: Aliivibrio_sp._A2_bc49__testmultiplegenomes.RAST.CDS.2692

17. N acetyl L glutamate 5 semialdehyde NADP plus 5 oxidoreductase phosphrylating, EC 1.2.1.38
   H+ + NADPH + N-Acetyl-L-glutamyl 5-phosphate → Phosphate + NADP+ + N-Acetyl-L-glutamate 5-semialdehyde  (cytosol)
   Genes: Aliivibrio_sp._A2_bc49__testmultiplegenomes.RAST.CDS.2691

18. N succinyl L glutamate amidohydrolase, EC 3.5.1.96
   H2O + N2-Succinyl-L-glutamate ⇌ L-Glutamate + Succinate  (cytosol)
   Genes: Aliivibrio_sp._A2_bc49__testmultiplegenomes.RAST.CDS.1111

19. R03314
   L-Glutamate 5-semialdehyde → H2O + H+ + 1-Pyrroline-5-carboxylate  (cytosol)
   Genes: unknown gene

20. L Proline NAD plus 5 oxidoreductase, EC 1.5.1.2
   NAD+ + L-Proline ⇌ 2 H+ + NADH + 1-Pyrroline-5-carboxylate  (cytosol)
   Genes: Aliivibrio_sp._A2_bc49__testmultiplegenomes.RAST.CDS.1989

21. L Proline NADP plus 5 oxidoreductase, EC 1.5.1.2
   NADP+ + L-Proline ⇌ 2 H+ + NADPH + 1-Pyrroline-5-carboxylate  (cytosol)
   Genes: Aliivibrio_sp._A2_bc49__testmultiplegenomes.RAST.CDS.1989

22. Proline dehydrogenase, EC 1.5.99.8
   FAD + L-Proline ⇌ FADH2 + 1-Pyrroline-5-carboxylate  (cytosol)
   Genes: Aliivibrio_sp._A2_bc49__testmultiplegenomes.RAST.CDS.3773 or Aliivibrio_sp._A2_bc49__testmultiplegenomes.RAST.CDS.3772

23. N succinyl L glutamate 5 semialdehyde NAD plus oxidoreductase, EC 1.2.1.-, 1.2.1.71
   H2O + NAD+ + N2-Succinyl-L-glutamate 5-semialdehyde → 2 H+ + NADH + N2-Succinyl-L-glutamate  (cytosol)
   Genes: Aliivibrio_sp._A2_bc49__testmultiplegenomes.RAST.CDS.2715

24. 4 Aminobutyraldehyde NAD plus oxidoreductase, EC 1.2.1.3
   H2O + NADP+ + 4-Aminobutanal → 2 H+ + NADPH + 4-Aminobutanoate  (cytosol)
   Genes: Aliivibrio_sp._A2_bc49__testmultiplegenomes.RAST.CDS.592

25. 4 aminobutanal NAD plus 1 oxidoreductase, EC 1.2.1.-, 1.2.1.19, 1.2.1.3
   H2O + NAD+ + 4-Aminobutanal → 2 H+ + NADH + 4-Aminobutanoate  (cytosol)
   Genes: Aliivibrio_sp._A2_bc49__testmultiplegenomes.RAST.CDS.592

26. Creatinine iminohydrolase, EC 3.5.4.1, 3.5.4.21
   H2O + H+ + Creatinine ⇌ Ammonium + methhydntn  (cytosol)
   Genes: Aliivibrio_sp._A2_bc49__testmultiplegenomes.RAST.CDS.1870